One subsystem of KBase model GCF_001953195.1, a genome-scale metabolic model of Acinetobacter soli: 15 reactions and 15 genes.
The model file names no subsystems; reactions are grouped by the subsystem or pathway that their identifiers have in BiGG, VMH, KEGG or MetaCyc, so a group may be only a fragment of its pathway.

1. L-Tyrosine:2-oxoglutarate aminotransferase, EC 2.6.1.1, 2.6.1.5, 2.6.1.57
   2-Oxoglutarate + L-Tyrosine <=> L-Glutamate + p-hydroxyphenylpyruvate  (cytosol)
   Genes: (BEN76_RS06560 and BEN76_RS05555 and BEN76_RS01660 and BEN76_RS07985 and BEN76_RS12925 and BEN76_RS12530) or BEN76_RS13720 or BEN76_RS10195
   KEGG R00734

2. 4-Hydroxyphenylpyruvate:oxygen oxidoreductase (hydroxylating,decarboxylating), EC 1.13.11.27
   O2 + p-hydroxyphenylpyruvate <=> CO2 + Homogentisate  (cytosol)
   Genes: BEN76_RS13735
   KEGG R02521

3. chorismate pyruvate-lyase (4-hydroxybenzoate-forming), EC 4.1.3.40
   Chorismate => Pyruvate + 4-Hydroxybenzoate  (cytosol)
   Genes: BEN76_RS02355
   KEGG R01302

4. solanesyl-diphosphate:4-hydroxybenzoate nonaprenyltransferase, EC 2.5.1.39
   4-Hydroxybenzoate + Solanesyl diphosphate <=> PPi + H+ + Nonaprenyl-4-hydroxybenzoate  (cytosol)
   Genes: BEN76_RS02360
   KEGG R07273

5. all-trans-octaprenyl-diphosphate:4-hydroxybenzoate 3-octaprenyltransferase, EC 2.5.1.-, 2.5.1.39
   4-Hydroxybenzoate + Farnesylfarnesylgeraniol => PPi + H+ + 3-Octaprenyl-4-hydroxybenzoate  (cytosol)
   Genes: BEN76_RS02360
   KEGG R05615

6. 3-octaprenyl-4-hydroxybenzoate carboxy-lyase, EC 4.1.1.-
   H+ + 3-Octaprenyl-4-hydroxybenzoate => CO2 + 2-Octaprenylphenol  (cytosol)
   KEGG R04986

7. rxn03394, EC 1.14.13.-
   NADPH + O2 + H+ + 2-Octaprenylphenol => H2O + NADP + 2-Octaprenyl-6-hydroxyphenol  (cytosol)
   Genes: BEN76_RS14980
   KEGG R04987

8. S-adenosyl-L-methionine:3-(all-trans-octaprenyl)benzene-1,2-diol 2-O-methyltransferase, EC 2.1.1.222
   S-Adenosyl-L-methionine + 2-Octaprenyl-6-hydroxyphenol <=> S-Adenosyl-homocysteine + H+ + 2-Octaprenyl-6-methoxyphenol  (cytosol)
   Genes: BEN76_RS13460
   KEGG R04988

9. 3-demethylubiquinone-9 3-o-methyltransferase, EC 2.1.1.64
   S-Adenosyl-L-methionine + 2-Octaprenyl-3-methyl-5-hydroxy-6-methoxy-1,4-benzoquinone <=> S-Adenosyl-homocysteine + H+ + Ubiquinone-8  (cytosol)
   Genes: BEN76_RS13460
   KEGG R05614

10. Chorismate hydroxymutase, EC 5.4.4.2, 5.4.99.6
   Chorismate <=> Isochorismate  (cytosol)
   Genes: BEN76_RS08885
   KEGG R01717

11. (1R,6R)-6-hydroxy-2-succinylcyclohexa-2,4-diene-1-carboxylate hydrolyase (2-succinylbenzoate-forming), EC 4.2.1.113
   SHCHC => H2O + Succinylbenzoate  (cytosol)
   KEGG R04031

12. O-Succinylbenzoate:CoA ligase (AMP-forming), EC 6.2.1.26
   ATP + CoA + Succinylbenzoate => PPi + AMP + H+ + Succinylbenzoyl-CoA  (cytosol)
   KEGG R04030

13. O-Succinylbenzoyl-CoA 1,4-dihydroxy-2-naphthoate-lyase, EC 4.1.3.36
   Succinylbenzoyl-CoA => CoA + 1-4-Dihydroxy-2-naphthoate  (cytosol)
   KEGG R04150

14. rxn03397_c0, EC 2.1.1.201
   S-Adenosyl-L-methionine + 2-Octaprenyl-6-methoxy-1,4-benzoquinone => S-Adenosyl-homocysteine + H+ + 2-Octaprenyl-3-methyl-6-methoxy-1,4-benzoquinone  (cytosol)
   KEGG R04990

15. 2-Octaprenyl-3-methyl-6-methoxy-1,4-benzoquinone ,NADPH2:oxygen oxidoreductase, EC 1.14.13.-
   NADPH + O2 + H+ + 2-Octaprenyl-3-methyl-6-methoxy-1,4-benzoquinone => H2O + NADP + 2-Octaprenyl-3-methyl-5-hydroxy-6-methoxy-1,4-benzoquinone  (cytosol)
   Genes: BEN76_RS08150
   KEGG R06146

Genes: BEN76_RS13460, BEN76_RS02360, BEN76_RS06560, BEN76_RS05555, BEN76_RS01660, BEN76_RS07985, BEN76_RS12925, BEN76_RS12530, BEN76_RS13720, BEN76_RS10195, BEN76_RS02355, BEN76_RS08150, BEN76_RS13735, BEN76_RS14980, BEN76_RS08885

Subsystem: Ubiquinone and other terpenoid-quinone biosynthesis